One subsystem of MegaModel for ASV00027 from 2 GCFs (ModelSEED/ProjectNotebooks), a genome-scale metabolic model of an organism or community that the file does not name: 10 reactions and 10 genes.
The model file names no subsystems; reactions are grouped by the subsystem or pathway that their identifiers have in BiGG, VMH, KEGG or MetaCyc, so a group may be only a fragment of its pathway.

- meso-2,6-Diaminoheptanedioate + H2O + NADP+ ⇌ L-2-Amino-6-oxopimelate + H+ + NADPH + Ammonium in the cytosol. Meso-diaminopimelate D-dehydrogenase (EC 1.4.1.16), encoded by 762966.3.375.peg.
- 7,8-Dihydrofolate + NADP+ ⇌ Folate + NADPH in the cytosol. dihydrofolate reductase (EC 1.5.1.3), encoded by g.3277.peg.1774.
- 5-Formiminotetrahydrofolate + L-glutamate ⇌ N-Formimidoyl-L-glutamate + H+ + 5,6,7,8-Tetrahydrofolate in the cytosol. Glutamate formiminotransferase (EC 2.1.2.5) @ Glutamate formyltransferase, encoded by g.3277.peg.2302 or g.3277.peg.1764.
- ATP + L-glutamate + 5,6,7,8-Tetrahydrofolate → Tetrahydrofolyl-[Glu](2) + ADP + H+ + phosphate in the cytosol. TetrahydrofolateL-glutamate gamma-ligase (ADP-forming) (EC 6.3.2.17), encoded by 762966.3.2032_11_19.peg.
- ATP + Formate + 5,6,7,8-Tetrahydrofolate → 10-Formyltetrahydrofolate + ADP + phosphate in the cytosol. Formate-Tetrahydrofolate Ligase (EC 6.3.2.17), encoded by g.3277.peg.1728.
- 10-Formyltetrahydrofolate + ATP + 4 L-glutamate → 10-formyltetrahydrofolate-[Glu](5) + ADP + 3 H2O + H+ + phosphate in the cytosol. Folylpolyglutamate Synthetase (10Fthf) (EC 6.3.2.17), encoded by g.3277.peg.1654 and g.3277.peg.1654.
- 5,10-Methenyltetrahydrofolate + H2O ⇌ 10-Formyltetrahydrofolate + H+ in the cytosol. Methenyltetrahydrofolate Cyclohydrolase (EC 3.5.4.9), encoded by g.3277.peg.1728 or (g.3277.peg.1145 and g.3277.peg.1145).
- 2-Amino-4-hydroxy-6-hydroxymethyl-7,8-dihydropteridine + ATP → 2-Amino-4-hydroxy-6-hydroxymethyl-7,8-dihydropteridine diphosphate + AMP + H+ in the cytosol. 2-amino-4-hydroxy-6-hydroxymethyldihydropteridine diphosphokinase (EC 2.7.6.3), encoded by 762966.3.646.peg.
- 2-Amino-4-hydroxy-6-hydroxymethyl-7,8-dihydropteridine diphosphate + 4-Aminobenzoate → Dihydropteroate + Diphosphate in the cytosol. dihydropteroate synthase (EC 2.5.1.15), encoded by 762966.3.378.peg.
- 5,10-Methylenetetrahydrofolate + NADP+ ⇌ 5,10-Methenyltetrahydrofolate + NADPH in the cytosol. Methylenetetrahydrofolate Dehydrogenase (NADP) (EC 1.5.1.5), encoded by g.3277.peg.1145 and g.3277.peg.1145.

Genes: 762966.3.375.peg, g.3277.peg.1774, 762966.3.378.peg, g.3277.peg.1654, 762966.3.2032_11_19.peg, g.3277.peg.1728, g.3277.peg.2302, g.3277.peg.1764, 762966.3.646.peg, g.3277.peg.1145

Subsystem: Folate Metabolism